Fructose and mannose metabolism in Mycobacterium abscessus 4S 0303
Subsystem of AGORA2 Mycobacterium abscessus 4S 0303, a genome-scale metabolic model of Mycobacterium abscessus 4S 0303, version 2.01. It holds 6 reactions and 6 genes.
Reactions are grouped by the subsystem they have in other AGORA2 strains.

1. D-Fructose 1-Phosphate D-Glyceraldehyde-3-Phosphate-Lyase (FBA2), EC 4.1.2.13
   D-Fructose 1-phosphate <-> Dihydroxyacetone phosphate + D-Glyceraldehyde  (cytoplasm)
   Genes: HJ81_RS03320

2. Phosphomannomutase (PMANM), EC 5.4.2.8
   D-Mannose 1-phosphate <-> D-Mannose 6-phosphate  (cytoplasm)
   Genes: HJ81_RS06715

3. Mannose-6-Phosphate Isomerase (MAN6PI), EC 5.3.1.8
   D-Mannose 6-phosphate <-> D-Fructose 6-phosphate  (cytoplasm)
   Genes: HJ81_RS06725

4. D-Fructose-6-phosphate D-erythrose-4-phosphate-lyase (F6PE4PL), EC 4.1.2.22
   D-Fructose 6-phosphate + phosphate -> Acetyl phosphate + D-Erythrose 4-phosphate + H2O  (cytoplasm)
   Genes: HJ81_RS12300

5. D-Sorbitol Dehydrogenase (D-Fructose Producing) (SBTD_D2), EC 1.1.1.14, 1.1.1.15
   NAD+ + D-glucitol -> D-Fructose + H+ + NADH  (cytoplasm)
   Genes: HJ81_RS19940

6. Hexokinase (D-Fructose:ATP) (HEX7), EC 2.7.1.1, 2.7.1.4
   ATP + D-Fructose -> ADP + D-Fructose 6-phosphate + H+  (cytoplasm)
   Genes: HJ81_RS20600